Metabolic pathways - Rhizobium sullae (part 8 of 10)
KEGG pathway rsul01100
Organism: Rhizobium sullae (Prokaryotes > Bacteria > Alphaproteobacteria > Rhizobium)
Projected from a reference pathway through KEGG orthologs, so not all of it need apply to this organism.

Further reactions:
  2-Oxobutanoate <=> 2-(alpha-Hydroxypropyl)thiamine diphosphate. 2-Oxobutanoate + Thiamin diphosphate <=> 2-(alpha-Hydroxypropyl)thiamine diphosphate + CO2 (R10996, EC 1.2.4.4). Catalysed by 2-oxoisovalerate dehydrogenase E1 component subunit alpha: N2599_25445; 2-oxoisovalerate dehydrogenase E1 component subunit beta: N2599_25440.
  2-(alpha-Hydroxypropyl)thiamine diphosphate <=> Enzyme N6-(S-propyldihydrolipoyl)lysine. 2-(alpha-Hydroxypropyl)thiamine diphosphate + Enzyme N6-(lipoyl)lysine <=> Enzyme N6-(S-propyldihydrolipoyl)lysine + Thiamin diphosphate (R10997, EC 1.2.4.4). Catalysed by 2-oxoisovalerate dehydrogenase E1 component subunit alpha: N2599_25445; 2-oxoisovalerate dehydrogenase E1 component subunit beta: N2599_25440.
  (S)-3-Methyl-2-oxopentanoic acid <=> [Dihydrolipoyllysine-residue (2-methylpropanoyl)transferase] S-(2-methylbutanoyl)dihydrolipoyllysine. (S)-3-Methyl-2-oxopentanoic acid + Enzyme N6-(lipoyl)lysine <=> [Dihydrolipoyllysine-residue (2-methylpropanoyl)transferase] S-(2-methylbutanoyl)dihydrolipoyllysine + CO2 (R04225, EC 1.2.4.4). Catalysed by 2-oxoisovalerate dehydrogenase E1 component subunit alpha: N2599_25445; 2-oxoisovalerate dehydrogenase E1 component subunit beta: N2599_25440.
  (S)-2-Methylbutanoyl-CoA <=> [Dihydrolipoyllysine-residue (2-methylpropanoyl)transferase] S-(2-methylbutanoyl)dihydrolipoyllysine. (S)-2-Methylbutanoyl-CoA + Enzyme N6-(dihydrolipoyl)lysine <=> CoA + [Dihydrolipoyllysine-residue (2-methylpropanoyl)transferase] S-(2-methylbutanoyl)dihydrolipoyllysine (R03174, EC 2.3.1.168). Catalysed by 2-oxoisovalerate dehydrogenase E2 component (dihydrolipoyl transacylase): N2599_25435.
  alpha-D-Glucose <=> D-Fructose (R00878, EC 5.3.1.5). Catalysed by xylose isomerase: xylA (N2599_15300).
  D-Fructose <=> D-Fructose 6-phosphate. ATP + D-Fructose <=> ADP + D-Fructose 6-phosphate (R00760, EC 2.7.1.4). Catalysed by fructokinase: N2599_00530.
  D-Fructose 1-phosphate <=> Glycerone phosphate. D-Fructose 1-phosphate <=> Glycerone phosphate + D-Glyceraldehyde (R02568, EC 4.1.2.13). Catalysed by fructose-bisphosphate aldolase, class I: N2599_14485; fructose-bisphosphate aldolase, class II: fba; fructose-bisphosphate aldolase, class I: N2599_31385.
  D-Mannose <=> D-Mannose 6-phosphate. Protein N(pi)-phospho-L-histidine + D-Mannose <=> Protein histidine + D-Mannose 6-phosphate (R02630, EC 2.7.1.191). Catalysed by mannose PTS system EIIA component: N2599_18215.
  alpha-D-Glucose <=> beta-D-Glucose (R01602, EC 5.1.3.3). Catalysed by aldose 1-epimerase: N2599_17245, N2599_17675.
  beta-D-Glucose <=> beta-D-Glucose 6-phosphate. ATP + beta-D-Glucose <=> ADP + beta-D-Glucose 6-phosphate (R01600, EC 2.7.1.2). Catalysed by glucokinase: N2599_19215; glucokinase: N2599_31350.
  alpha-D-Glucose <=> Dextrin. Dextrin + H2O <=> D-Glucose + Dextrin (R01791, EC 3.2.1.3). Catalysed by glucoamylase: N2599_34635.
  CTP <=> CMP. CTP + H2O <=> CMP + Diphosphate (R00515, EC 3.6.1.9, 3.6.1.-). Catalysed by nucleoside triphosphate diphosphatase: mazG; nucleoside triphosphate pyrophosphatase: N2599_01105, N2599_18070.
  CMP <=> Cytidine. CMP + H2O <=> Cytidine + Orthophosphate (R00511, EC 3.1.3.5). Catalysed by 5'/3'-nucleotidase: surE; 5'-nucleotidase / UDP-sugar diphosphatase: N2599_14740.
  Cytidine <=> Uridine. Cytidine + H2O <=> Uridine + Ammonia (R01878, EC 3.5.4.5). Catalysed by cytidine deaminase: N2599_19320.
  Uracil <=> Cytosine. Cytosine + H2O <=> Uracil + Ammonia (R00974, EC 3.5.4.1). Catalysed by cytosine/creatinine deaminase: N2599_08510, N2599_15875, N2599_32435.
  Uracil <=> Pseudouridine 5'-phosphate. Uracil + D-Ribose 5-phosphate <=> Pseudouridine 5'-phosphate + H2O (R01055, EC 4.2.1.70). Catalysed by pseudouridylate synthase: N2599_07625.
  CDP <=> CMP. ATP + CMP <=> ADP + CDP (R00512, EC 2.7.4.25). Catalysed by CMP/dCMP kinase: cmk (N2599_18800).
  dCTP <=> dUTP. dCTP + H2O <=> dUTP + Ammonia (R02325, EC 3.5.4.13). Catalysed by dCTP deaminase: N2599_00765, dcd (N2599_37185).
  dUDP <=> dUMP. ATP + dUMP <=> ADP + dUDP (R02098, EC 2.7.4.9). Catalysed by dTMP kinase: tmk.
  L-Lysine <=> (3S)-3,6-Diaminohexanoate (R00461, EC 5.4.3.2). Catalysed by lysine 2,3-aminomutase: N2599_17210.
  D-Lysine <=> 6-Amino-2-oxohexanoate. D-Lysine + 2-Oxo acid <=> 6-Amino-2-oxohexanoate + D-Amino acid (R02851, EC 2.6.1.21). Catalysed by D-alanine transaminase: N2599_08970, N2599_32380.
  L-Serine <=> Dehydroalanine. L-Serine <=> Dehydroalanine + H2O (R00590, EC 4.3.1.17). Catalysed by L-serine dehydratase: N2599_08145.
  L-Serine <=> 5,10-Methylenetetrahydromethanopterin. L-Serine + 5,6,7,8-Tetrahydromethanopterin <=> 5,10-Methylenetetrahydromethanopterin + Glycine + H2O (R09099, EC 2.1.2.1). Catalysed by glycine hydroxymethyltransferase: N2599_10955, N2599_36955, N2599_37415.
  D-Glycerate <=> 2-Hydroxy-3-oxopropanoate. D-Glycerate + NAD+ <=> 2-Hydroxy-3-oxopropanoate + NADH + H+ (R01745, EC 1.1.1.60). Catalysed by 2-hydroxy-3-oxopropionate reductase: N2599_07255, N2599_28055, N2599_33210.
  D-Glycerate <=> 2-Hydroxy-3-oxopropanoate. D-Glycerate + NADP+ <=> 2-Hydroxy-3-oxopropanoate + NADPH + H+ (R01747, EC 1.1.1.60). Catalysed by 2-hydroxy-3-oxopropionate reductase: N2599_07255, N2599_28055, N2599_33210.
  N-Acetyl-D-glucosamine <=> N-Acetyl-alpha-D-glucosamine 1-phosphate. N-Acetyl-D-glucosamine + ATP <=> N-Acetyl-alpha-D-glucosamine 1-phosphate + ADP (R08968, EC 2.7.1.162, 2.7.1.-). Catalysed by N-acetylmuramate 1-kinase: tsaE.
  Chitobiose <=> N-Acetyl-D-glucosamine. Chitobiose + H2O <=> 2 N-Acetyl-D-glucosamine (R00022, EC 3.2.1.52). Catalysed by beta-N-acetylhexosaminidase: nagZ (N2599_09745); hexosaminidase: N2599_21980.
  Uroporphyrinogen I <=> Coproporphyrinogen I. Uroporphyrinogen I <=> Coproporphyrinogen I + 4 CO2 (R04972, EC 4.1.1.37). Catalysed by uroporphyrinogen decarboxylase: hemE.
  Heme <=> Heme O. Heme + H2O + trans,trans-Farnesyl diphosphate <=> Heme O + Diphosphate (R07411, EC 2.5.1.141). Catalysed by heme o synthase: N2599_02655.
  Heme O <=> Heme A. Heme O + H2O + 2 Acceptor <=> Heme A + 2 Reduced acceptor (R07412, EC 1.17.99.9). Catalysed by heme a synthase: N2599_10795.
  Hydroxyproline <=> L-1-Pyrroline-3-hydroxy-5-carboxylate. Hydroxyproline + NAD+ <=> L-1-Pyrroline-3-hydroxy-5-carboxylate + NADH + H+ (R03291, EC 1.5.1.2). Catalysed by pyrroline-5-carboxylate reductase: proC.
  Hydroxyproline <=> L-1-Pyrroline-3-hydroxy-5-carboxylate. Hydroxyproline + NADP+ <=> L-1-Pyrroline-3-hydroxy-5-carboxylate + NADPH + H+ (R03293, EC 1.5.1.2). Catalysed by pyrroline-5-carboxylate reductase: proC.
  alpha-D-Ribose 1-phosphate <=> D-Ribose 5-phosphate (R01057, EC 5.4.2.2, 5.4.2.7). Catalysed by phosphoglucomutase: N2599_14985; phosphopentomutase: N2599_19355.
  UMP <=> UTP. UTP + H2O <=> UMP + Diphosphate (R00662, EC 3.6.1.9, 3.6.1.-). Catalysed by nucleoside triphosphate diphosphatase: mazG; nucleoside triphosphate pyrophosphatase: N2599_01105, N2599_18070.
  UMP <=> Uridine. UMP + H2O <=> Uridine + Orthophosphate (R00963, EC 3.1.3.5). Catalysed by 5'/3'-nucleotidase: surE; 5'-nucleotidase / UDP-sugar diphosphatase: N2599_14740.
  UMP <=> Uracil. UMP + Diphosphate <=> Uracil + 5-Phospho-alpha-D-ribose 1-diphosphate (R00966, EC 2.4.2.9). Catalysed by uracil phosphoribosyltransferase: upp (N2599_19345).
  Thiamin diphosphate <=> Thiamin triphosphate. Thiamin diphosphate + ADP <=> Thiamin triphosphate + AMP (R11319, EC 2.7.4.3). Catalysed by adenylate kinase: N2599_09945, N2599_34265.
  Inositol 1-phosphate <=> myo-Inositol. Inositol 1-phosphate + H2O <=> myo-Inositol + Orthophosphate (R01185, EC 3.1.3.25). Catalysed by myo-inositol-1(or 4)-monophosphatase: N2599_02150, N2599_14550, N2599_25530, N2599_26635, N2599_27155.
  myo-Inositol <=> 2,4,6/3,5-Pentahydroxycyclohexanone. myo-Inositol + NAD+ <=> 2,4,6/3,5-Pentahydroxycyclohexanone + NADH + H+ (R01183, EC 1.1.1.18). Catalysed by myo-inositol 2-dehydrogenase / D-chiro-inositol 1-dehydrogenase: iolG (N2599_12255), iolG (N2599_33830), iolG (N2599_36105).
  2,4,6/3,5-Pentahydroxycyclohexanone <=> 3D-3,5/4-Trihydroxycyclohexane-1,2-dione. 2,4,6/3,5-Pentahydroxycyclohexanone <=> 3D-3,5/4-Trihydroxycyclohexane-1,2-dione + H2O (R02782, EC 4.2.1.44). Catalysed by inosose dehydratase: iolE (N2599_04120), N2599_27750, iolE (N2599_34615), iolE (N2599_36100).
  3D-3,5/4-Trihydroxycyclohexane-1,2-dione <=> 5-Deoxy-D-glucuronate. 3D-3,5/4-Trihydroxycyclohexane-1,2-dione + H2O <=> 5-Deoxy-D-glucuronate (R08603, EC 3.7.1.22). Catalysed by 3D-(3,5/4)-trihydroxycyclohexane-1,2-dione acylhydrolase (decyclizing): iolD (N2599_04125).
  5-Deoxy-D-glucuronate <=> 2-Deoxy-5-keto-D-gluconic acid (R08503, EC 5.3.1.30). Catalysed by 5-deoxy-glucuronate isomerase: iolB (N2599_04115).
  Menaquinone <=> Menaquinol. Menaquinone + H+ + NADH <=> Menaquinol + NAD+ (R02964, EC 1.6.5.2). Catalysed by NAD(P)H dehydrogenase (quinone): N2599_01505, N2599_03590; NAD(P)H dehydrogenase (quinone): wrbA (N2599_05800); NAD(P)H dehydrogenase (quinone): N2599_06295, N2599_19815.
  4-Hydroxybenzoate <=> 3,4-Dihydroxybenzoate. 4-Hydroxybenzoate + Oxygen + NADPH + H+ <=> 3,4-Dihydroxybenzoate + NADP+ + H2O (R01298, EC 1.14.13.2). Catalysed by p-hydroxybenzoate 3-monooxygenase: pobA (N2599_23510).
  2-Polyprenyl-6-methoxyphenol <=> 2-Polyprenyl-6-methoxy-1,4-benzoquinone. 2-Polyprenyl-6-methoxyphenol + Oxygen <=> 2-Polyprenyl-6-methoxy-1,4-benzoquinone + H2O (R08773, EC 1.14.13.-). Catalysed by 2-octaprenyl-6-methoxyphenol hydroxylase: N2599_08925, N2599_17020.
  2-Polyprenyl-6-methoxy-1,4-benzoquinone <=> 2-Polyprenyl-3-methyl-6-methoxy-1,4-benzoquinone. 2-Polyprenyl-6-methoxy-1,4-benzoquinone + S-Adenosyl-L-methionine <=> 2-Polyprenyl-3-methyl-6-methoxy-1,4-benzoquinone + S-Adenosyl-L-homocysteine (R08774). Catalysed by demethylmenaquinone methyltransferase / 2-methoxy-6-polyprenyl-1,4-benzoquinol methylase: ubiE.
  Links Ubiquinol and Ubiquinone. 2 Ubiquinol + Oxygen + 4 H+ <=> 2 Ubiquinone + 2 H2O + 4 H+ (R11325, EC 7.1.1.7). Catalysed by cytochrome bd ubiquinol oxidase subunit I: N2599_26995; cytochrome bd ubiquinol oxidase subunit II: cydB (N2599_27000).
  Links Ubiquinol and Ubiquinone. 2 Ubiquinol + Oxygen + 8 H+ <=> 2 Ubiquinone + 2 H2O + 8 H+ (R11335, EC 7.1.1.3). Catalysed by cytochrome o ubiquinol oxidase subunit II: cyoA (N2599_23070); cytochrome o ubiquinol oxidase subunit I: cyoB (N2599_23065).
  meso-2,6-Diaminoheptanedioate <=> UDP-N-acetylmuramoyl-L-alanyl-gamma-D-glutamyl-meso-2,6-diaminopimelate. ATP + UDP-N-acetylmuramoyl-L-alanyl-D-glutamate + meso-2,6-Diaminoheptanedioate <=> ADP + Orthophosphate + UDP-N-acetylmuramoyl-L-alanyl-gamma-D-glutamyl-meso-2,6-diaminopimelate (R02788, EC 6.3.2.13). Catalysed by UDP-N-acetylmuramoyl-L-alanyl-D-glutamate--2,6-diaminopimelate ligase: N2599_05305.
  UDP-N-acetylmuramoyl-L-alanyl-gamma-D-glutamyl-meso-2,6-diaminopimelate <=> UDP-N-acetylmuramoyl-L-alanyl-D-glutamyl-6-carboxy-L-lysyl-D-alanyl-D-alanine. ATP + UDP-N-acetylmuramoyl-L-alanyl-gamma-D-glutamyl-meso-2,6-diaminopimelate + D-Alanyl-D-alanine <=> ADP + Orthophosphate + UDP-N-acetylmuramoyl-L-alanyl-D-glutamyl-6-carboxy-L-lysyl-D-alanyl-D-alanine (R04617, EC 6.3.2.10). Catalysed by UDP-N-acetylmuramoyl-tripeptide--D-alanyl-D-alanine ligase: N2599_05310.
  UDP-N-acetylmuramoyl-L-alanyl-D-glutamyl-6-carboxy-L-lysyl-D-alanyl-D-alanine <=> Undecaprenyl-diphospho-N-acetylmuramoyl-L-alanyl-D-glutamyl-meso-2,6-diaminopimeloyl-D-alanyl-D-alanine. UDP-N-acetylmuramoyl-L-alanyl-D-glutamyl-6-carboxy-L-lysyl-D-alanyl-D-alanine + di-trans,poly-cis-Undecaprenyl phosphate <=> UMP + Undecaprenyl-diphospho-N-acetylmuramoyl-L-alanyl-D-glutamyl-meso-2,6-diaminopimeloyl-D-alanyl-D-alanine (R05630, EC 2.7.8.13). Catalysed by phospho-N-acetylmuramoyl-pentapeptide-transferase: mraY (N2599_05315).
  Undecaprenyl-diphospho-N-acetylmuramoyl-L-alanyl-D-glutamyl-meso-2,6-diaminopimeloyl-D-alanyl-D-alanine <=> Undecaprenyl-diphospho-N-acetylmuramoyl-(N-acetylglucosamine)-L-alanyl-D-glutamyl-meso-2,6-diaminopimeloyl-D-alanyl-D-alanine. Undecaprenyl-diphospho-N-acetylmuramoyl-L-alanyl-D-glutamyl-meso-2,6-diaminopimeloyl-D-alanyl-D-alanine + UDP-N-acetyl-alpha-D-glucosamine <=> Undecaprenyl-diphospho-N-acetylmuramoyl-(N-acetylglucosamine)-L-alanyl-D-glutamyl-meso-2,6-diaminopimeloyl-D-alanyl-D-alanine + UDP (R05032, EC 2.4.1.227). Catalysed by UDP-N-acetylglucosamine--N-acetylmuramyl-(pentapeptide) pyrophosphoryl-undecaprenol N-acetylglucosamine transferase: murG (N2599_05330).
  UDP-glucose <=> D-Glucose 1-phosphate. UDP-glucose + H2O <=> UMP + D-Glucose 1-phosphate (R00287, EC 3.6.1.9). Catalysed by nucleoside triphosphate diphosphatase: mazG.
  Sucrose <=> D-Glucose + D-Fructose. Sucrose + H2O <=> D-Fructose + D-Glucose (R00801, EC 3.2.1.20, 3.2.1.26). Catalysed by alpha-glucosidase: N2599_01550, N2599_11925; beta-fructofuranosidase: N2599_20175, N2599_25810.
  UDP-glucose <=> alpha,alpha'-Trehalose 6-phosphate. UDP-glucose + alpha-D-Glucose 6-phosphate <=> UDP + alpha,alpha'-Trehalose 6-phosphate (R02737, EC 2.4.1.15). Catalysed by trehalose 6-phosphate synthase: otsA (N2599_20420).
  alpha,alpha'-Trehalose 6-phosphate <=> alpha,alpha-Trehalose. alpha,alpha'-Trehalose 6-phosphate + H2O <=> alpha,alpha-Trehalose + Orthophosphate (R02778, EC 3.1.3.12). Catalysed by trehalose 6-phosphate phosphatase: otsB (N2599_20425).
  Cellobiose <=> D-Glucose. Cellobiose + H2O <=> 2 D-Glucose (R00306, EC 3.2.1.21). Catalysed by beta-glucosidase: N2599_15265.
  Cellulose <=> Cellodextrin. Cellulose + H2O <=> Cellulose + Cellodextrin (R11307, EC 3.2.1.4). Catalysed by endoglucanase: N2599_19490.
  Cellodextrin <=> Cellobiose. Cellodextrin + (n-2) H2O <=> (n-2) D-Glucose + Cellobiose (R02887, EC 3.2.1.21). Catalysed by beta-glucosidase: N2599_15265.
  Cellodextrin <=> Cellobiose (R11308, EC 3.2.1.4). Catalysed by endoglucanase: N2599_19490.
  beta-D-Glucoside <=> D-Glucose. beta-D-Glucoside + H2O <=> D-Glucose + ROH (R03527, EC 3.2.1.21). Catalysed by beta-glucosidase: N2599_15265.
  D-Glucuronolactone <=> D-Glucarate. D-Glucuronolactone + NAD+ + 2 H2O <=> D-Glucarate + NADH + H+ (R02957, EC 1.2.1.3). Catalysed by aldehyde dehydrogenase (NAD+): N2599_27785.
  D-Glucarate <=> 5-Dehydro-4-deoxy-D-glucarate. D-Glucarate <=> 5-Dehydro-4-deoxy-D-glucarate + H2O (R02752, EC 4.2.1.40). Catalysed by glucarate dehydratase: N2599_31705.
  5-Dehydro-4-deoxy-D-glucarate <=> 2,5-Dioxopentanoate. 5-Dehydro-4-deoxy-D-glucarate <=> 2,5-Dioxopentanoate + H2O + CO2 (R02279, EC 4.2.1.41). Catalysed by 5-dehydro-4-deoxyglucarate dehydratase: kdgD (N2599_28030).
  2,5-Dioxopentanoate <=> 2-Oxoglutarate. 2,5-Dioxopentanoate + NAD+ + H2O <=> 2-Oxoglutarate + NADH + H+ (R11768, EC 1.2.1.-). Catalysed by alpha-ketoglutaric semialdehyde dehydrogenase: N2599_12295.
  D-Glucarate <=> 2-Dehydro-3-deoxy-D-glucarate. D-Glucarate <=> 2-Dehydro-3-deoxy-D-glucarate + H2O (R08056, EC 4.2.1.40). Catalysed by glucarate dehydratase: N2599_31705.
  3-Dehydro-L-gulonate <=> 3-Dehydro-L-gulonate 6-phosphate. 3-Dehydro-L-gulonate + ATP <=> 3-Dehydro-L-gulonate 6-phosphate + ADP (R07127, EC 2.7.1.53). Catalysed by L-xylulokinase: N2599_32010, N2599_32110.
  L-Xylulose <=> L-Xylulose 5-phosphate. ATP + L-Xylulose <=> ADP + L-Xylulose 5-phosphate (R01901, EC 2.7.1.53). Catalysed by L-xylulokinase: N2599_32010, N2599_32110.
  L-Arabinonate <=> 2-Dehydro-3-deoxy-L-arabinonate. L-Arabinonate <=> 2-Dehydro-3-deoxy-L-arabinonate + H2O (R02522, EC 4.2.1.25). Catalysed by L-arabonate dehydrase: araD (N2599_12300).
  O-Succinyl-L-homoserine <=> L-Homocysteine. O-Succinyl-L-homoserine + Hydrogen sulfide <=> L-Homocysteine + Succinate (R01288, EC 2.5.1.-). Catalysed by O-succinylhomoserine sulfhydrylase: N2599_00760.
  Toluate <=> cis-1,2-Dihydroxy-4-methylcyclohexa-3,5-diene-1-carboxylate. Toluate + Oxygen + NADPH + H+ <=> cis-1,2-Dihydroxy-4-methylcyclohexa-3,5-diene-1-carboxylate + NADP+ (R05291, EC 1.14.12.-). Catalysed by benzoate/toluate 1,2-dioxygenase subunit alpha: N2599_31275; benzoate/toluate 1,2-dioxygenase subunit beta: benB; benzoate/toluate 1,2-dioxygenase reductase component: benC.
  cis-1,2-Dihydroxy-4-methylcyclohexa-3,5-diene-1-carboxylate <=> 4-Methylcatechol. cis-1,2-Dihydroxy-4-methylcyclohexa-3,5-diene-1-carboxylate + NADP+ <=> 4-Methylcatechol + CO2 + NADPH + H+ (R05293, EC 1.3.1.67). Catalysed by dihydroxycyclohexadiene carboxylate dehydrogenase: benD.
  Indolepyruvate <=> Indole-3-acetaldehyde. Indolepyruvate <=> Indole-3-acetaldehyde + CO2 (R01974, EC 4.1.1.74). Catalysed by indolepyruvate decarboxylase: N2599_34600.
  Indole-3-acetaldehyde <=> Indole-3-acetate. Indole-3-acetaldehyde + NAD+ + H2O <=> Indole-3-acetate + NADH + H+ (R02678, EC 1.2.1.3). Catalysed by aldehyde dehydrogenase (NAD+): N2599_27785.
  (Indol-3-yl)acetamide <=> Indole-3-acetate. (Indol-3-yl)acetamide + H2O <=> Indole-3-acetate + Ammonia (R03096, EC 3.5.1.4). Catalysed by amidase: N2599_18670.
  (Indol-3-yl)acetamide <=> 3-Indoleacetonitrile. (Indol-3-yl)acetamide <=> 3-Indoleacetonitrile + H2O (R04020, EC 4.2.1.84). Catalysed by nitrile hydratase subunit alpha: nthA (N2599_06235), nthA (N2599_35655); nitrile hydratase subunit beta: nthB (N2599_06240), nthB (N2599_35650).
  3-Indoleacetonitrile <=> Indole-3-acetate. 3-Indoleacetonitrile + 2 H2O <=> Indole-3-acetate + Ammonia (R03093, EC 3.5.5.1). Catalysed by nitrilase: N2599_31210.
  3-Oxoadipate <=> 2-Maleylacetate. 3-Oxoadipate + NAD+ <=> 2-Maleylacetate + NADH + H+ (R02988, EC 1.3.1.32). Catalysed by maleylacetate reductase: N2599_35820.
  3-Oxoadipate <=> 2-Maleylacetate. 3-Oxoadipate + NADP+ <=> 2-Maleylacetate + NADPH + H+ (R02989, EC 1.3.1.32). Catalysed by maleylacetate reductase: N2599_35820.
  3-Hydroxyanthranilate <=> Cinnavalininate. 2 3-Hydroxyanthranilate + 4 Oxygen <=> Cinnavalininate + 2 Superoxide + 2 Hydrogen peroxide + 2 H+ (R02670, EC 1.11.1.21, 1.11.1.6). Catalysed by catalase: N2599_03330; catalase-peroxidase: katG.
  Nicotinate D-ribonucleotide <=> Nicotinate. Nicotinate D-ribonucleotide + Diphosphate + ADP + Orthophosphate <=> Nicotinate + 5-Phospho-alpha-D-ribose 1-diphosphate + ATP + H2O + H+ (R01724, EC 6.3.4.21). Catalysed by nicotinate phosphoribosyltransferase: pncB (N2599_19260).
  Nicotinate <=> Nicotinamide. Nicotinamide + H2O <=> Nicotinate + Ammonia (R01268, EC 3.5.1.19). Catalysed by nicotinamidase/pyrazinamidase: pncA (N2599_05460).
  Nicotinate D-ribonucleotide <=> Deamino-NAD+. Deamino-NAD+ + H2O <=> AMP + Nicotinate D-ribonucleotide (R03004, EC 3.6.1.22, 3.6.1.9). Catalysed by NAD+ diphosphatase: nudC (N2599_18890); nucleoside triphosphate diphosphatase: mazG.
  Nicotinate D-ribonucleotide <=> Nicotinate D-ribonucleoside. Nicotinate D-ribonucleotide + H2O <=> Nicotinate D-ribonucleoside + Orthophosphate (R03346, EC 3.1.3.5). Catalysed by 5'/3'-nucleotidase: surE; 5'-nucleotidase / UDP-sugar diphosphatase: N2599_14740.
  Nicotinate D-ribonucleoside <=> Nicotinate. Nicotinate D-ribonucleoside + Orthophosphate <=> Nicotinate + alpha-D-Ribose 1-phosphate + H+ (R02295, EC 2.4.2.1). Catalysed by purine-nucleoside phosphorylase: N2599_19325.
  NAD+ <=> NADP+. ATP + NAD+ <=> ADP + NADP+ (R00104, EC 2.7.1.23). Catalysed by NAD+ kinase: N2599_10245.
  NAD+ <=> NADP+. NADPH + NAD+ <=> NADP+ + NADH (R00112, EC 1.6.1.1). Catalysed by NAD(P) transhydrogenase: sthA (N2599_09560).
  NAD+ <=> NADP+. NADPH + NAD+ + H+ <=> NADP+ + NADH + H+ (R13176, EC 7.1.1.1). Catalysed by proton-translocating NAD(P)+ transhydrogenase subunit alpha: N2599_15085, N2599_15090; proton-translocating NAD(P)+ transhydrogenase subunit beta: N2599_15080.
  dGDP <=> dGTP. dGTP + Pyruvate <=> dGDP + Phosphoenolpyruvate (R01858, EC 2.7.1.40). Catalysed by pyruvate kinase: pyk.
  dGDP <=> dGMP. ATP + dGMP <=> ADP + dGDP (R02090, EC 2.7.4.8). Catalysed by guanylate kinase: gmk.
  dCDP <=> dCMP. ATP + dCMP <=> ADP + dCDP (R01665, EC 2.7.4.25). Catalysed by CMP/dCMP kinase: cmk.
  Links Enzyme N6-(lipoyl)lysine + 4-Methyl-2-oxopentanoate and [Dihydrolipoyllysine-residue (2-methylpropanoyl)transferase] S-(3-methylbutanoyl)dihydrolipoyllysine. 4-Methyl-2-oxopentanoate + Enzyme N6-(lipoyl)lysine <=> [Dihydrolipoyllysine-residue (2-methylpropanoyl)transferase] S-(3-methylbutanoyl)dihydrolipoyllysine + CO2 (R01702, EC 1.2.4.4). Catalysed by 2-oxoisovalerate dehydrogenase E1 component subunit alpha: N2599_25445; 2-oxoisovalerate dehydrogenase E1 component subunit beta: N2599_25440.
  GDP-mannose <=> GDP-D-mannuronate. GDP-mannose + H2O + 2 NAD+ <=> GDP-D-mannuronate + 2 NADH + 2 H+ (R00880, EC 1.1.1.132). Catalysed by GDP-mannose 6-dehydrogenase: N2599_29805.
  GDP-D-mannuronate <=> (beta-D-Mannuronate)n. GDP-D-mannuronate + (beta-D-Mannuronate)n <=> (beta-D-Mannuronate)n + GDP (R08692, EC 2.4.1.33). Catalysed by mannuronan synthase: N2599_29800.
  L-Alanine <=> Pyruvate. L-Alanine + NAD+ + H2O <=> Pyruvate + Ammonia + NADH + H+ (R00396, EC 1.4.1.1). Catalysed by alanine dehydrogenase: ald (N2599_05895).
  L-Alanine <=> D-Alanine (R00401, EC 5.1.1.1). Catalysed by alanine racemase: alr (N2599_04445), alr (N2599_29620).
  (1R,6S)-1,6-Dihydroxycyclohexa-2,4-diene-1-carboxylate <=> Benzoate. Benzoate + NADPH + H+ + Oxygen <=> (1R,6S)-1,6-Dihydroxycyclohexa-2,4-diene-1-carboxylate + NADP+ (R05622, EC 1.14.12.10). Catalysed by benzoate/toluate 1,2-dioxygenase subunit alpha: N2599_31275; benzoate/toluate 1,2-dioxygenase subunit beta: benB; benzoate/toluate 1,2-dioxygenase reductase component: benC.
  2,3-Dihydroxytoluene <=> 2-Hydroxy-6-keto-2,4-heptadienoate. 2,3-Dihydroxytoluene + Oxygen <=> 2-Hydroxy-6-keto-2,4-heptadienoate (R04089, EC 1.13.11.2). Catalysed by catechol 2,3-dioxygenase: N2599_03510.
  Formate <=> CO2. Formate + NAD+ <=> H+ + CO2 + NADH (R00519, EC 1.17.1.9). Catalysed by formate dehydrogenase: N2599_02745; formate dehydrogenase major subunit: fdhF (N2599_16470), fdnG (N2599_25560); formate dehydrogenase iron-sulfur subunit: N2599_16475, fdxH (N2599_25565); formate dehydrogenase subunit delta: N2599_16460; formate dehydrogenase subunit gamma: N2599_16480, N2599_25570.
  4-Guanidinobutanamide <=> 4-Guanidinobutanoate. 4-Guanidinobutanamide + H2O <=> 4-Guanidinobutanoate + Ammonia (R03180, EC 3.5.1.4). Catalysed by amidase: N2599_18670.
  D-Arginine <=> 5-Guanidino-2-oxopentanoate. D-Arginine + 2-Oxo acid <=> 5-Guanidino-2-oxopentanoate + D-Amino acid (R02924, EC 2.6.1.21). Catalysed by D-alanine transaminase: N2599_08970, N2599_32380.
  Indole <=> L-Tryptophan. L-Serine + Indole <=> L-Tryptophan + H2O (R00674, EC 4.2.1.20). Catalysed by tryptophan synthase alpha chain: trpA; tryptophan synthase beta chain: trpB.
  3-Dehydroshikimate <=> Shikimate. Shikimate + NAD+ <=> 3-Dehydroshikimate + NADH + H+ (R06847, EC 1.1.1.24). Catalysed by quinate/shikimate dehydrogenase (NAD+): N2599_20680.
  Pyridoxal phosphate <=> Pyridoxamine phosphate. Pyridoxamine phosphate + H2O + Oxygen <=> Pyridoxal phosphate + Ammonia + Hydrogen peroxide (R00277, EC 1.4.3.5). Catalysed by pyridoxamine 5'-phosphate oxidase: pdxH.
  Pyridoxamine phosphate <=> Pyridoxamine. ATP + Pyridoxamine <=> ADP + Pyridoxamine phosphate (R02493, EC 2.7.1.35). Catalysed by pyridoxine kinase: pdxY.
  D-Gluconic acid <=> D-Glucono-1,5-lactone. D-Glucono-1,5-lactone + H2O <=> D-Gluconic acid (R01519, EC 3.1.1.17). Catalysed by gluconolactonase: N2599_15540.
  D-Glucono-1,5-lactone <=> D-Glucose. D-Glucose + Ubiquinone <=> D-Glucono-1,5-lactone + Ubiquinol (R06620, EC 1.1.5.2). Catalysed by quinoprotein glucose dehydrogenase: N2599_03450.
  D-Gluconic acid <=> 6-Phospho-D-gluconate. ATP + D-Gluconic acid <=> ADP + 6-Phospho-D-gluconate (R01737, EC 2.7.1.12). Catalysed by gluconokinase: N2599_01750, N2599_33205.
  2-Dehydro-3-deoxy-D-gluconate <=> (4S)-4,6-Dihydroxy-2,5-dioxohexanoate. 2-Dehydro-3-deoxy-D-gluconate + NAD+ <=> (4S)-4,6-Dihydroxy-2,5-dioxohexanoate + NADH + H+ (R01542, EC 1.1.1.127). Catalysed by 2-dehydro-3-deoxy-D-gluconate 5-dehydrogenase: kduD (N2599_25365).
  O-Phospho-L-serine <=> L-Cysteine. O-Phospho-L-serine + Hydrogen sulfide <=> L-Cysteine + Orthophosphate (R07274, EC 2.5.1.47). Catalysed by cysteine synthase: N2599_05930, cysK.
  Thiamine <=> 5-(2-Hydroxyethyl)-4-methylthiazole + 4-Amino-5-hydroxymethyl-2-methylpyrimidine. Thiamine + H2O <=> 4-Amino-5-hydroxymethyl-2-methylpyrimidine + 5-(2-Hydroxyethyl)-4-methylthiazole + H+ (R02133, EC 3.5.99.2). Catalysed by thiaminase (transcriptional activator TenA): N2599_20065, N2599_28515.
  4-Amino-5-aminomethyl-2-methylpyrimidine <=> 4-Amino-5-hydroxymethyl-2-methylpyrimidine. 4-Amino-5-aminomethyl-2-methylpyrimidine + H2O <=> 4-Amino-5-hydroxymethyl-2-methylpyrimidine + Ammonia (R09993, EC 3.5.99.2). Catalysed by thiaminase (transcriptional activator TenA): N2599_20065, N2599_28515.
  Tryptamine <=> Indole-3-acetaldehyde. Tryptamine + H2O + Oxygen <=> Indole-3-acetaldehyde + Ammonia + Hydrogen peroxide (R02173, EC 1.4.3.4). Catalysed by monoamine oxidase: N2599_14680.
  Thymine <=> Thymidine. Thymidine + Orthophosphate <=> Thymine + 2-Deoxy-D-ribose 1-phosphate (R01570, EC 2.4.2.4). Catalysed by thymidine phosphorylase: N2599_15865, deoA (N2599_19335).
  Thymidine <=> dTMP. ATP + Thymidine <=> ADP + dTMP (R01567, EC 2.7.1.21). Catalysed by thymidine kinase: N2599_11870.
  dTTP <=> dTMP. dTTP + H2O <=> dTMP + Diphosphate (R11323, EC 3.6.1.9, 3.6.1.-). Catalysed by nucleoside triphosphate diphosphatase: mazG; nucleoside triphosphate pyrophosphatase: N2599_01105, N2599_18070.
  Thymidine <=> dTMP. dTMP + H2O <=> Thymidine + Orthophosphate (R01569, EC 3.1.3.5, 3.1.3.89). Catalysed by 5'/3'-nucleotidase: surE; 5'-nucleotidase: N2599_04295; 5'-nucleotidase / UDP-sugar diphosphatase: N2599_14740.
  7,8-Diaminononanoate <=> 8-Amino-7-(carboxyamino)nonanoate. 7,8-Diaminononanoate + CO2 <=> 8-Amino-7-(carboxyamino)nonanoate (R12933, EC 6.3.3.3). Catalysed by dethiobiotin synthetase: bioD.
  3-Hydroxypimeloyl-CoA <=> 3-Oxopimeloyl-CoA. 3-Hydroxypimeloyl-CoA + NAD+ <=> 3-Oxopimeloyl-CoA + NADH + H+ (R05305, EC 1.1.1.35). Catalysed by 3-hydroxyacyl-CoA dehydrogenase / enoyl-CoA hydratase / 3-hydroxybutyryl-CoA epimerase: N2599_00965.
  Biotin <=> Biotinyl-5'-AMP. ATP + Biotin <=> Diphosphate + Biotinyl-5'-AMP (R01074, EC 6.3.4.15). Catalysed by BirA family transcriptional regulator, biotin operon repressor / biotin---[acetyl-CoA-carboxylase] ligase: N2599_10570.
  Biotinyl-5'-AMP <=> Holo-[carboxylase]. Biotinyl-5'-AMP + Apo-[carboxylase] <=> AMP + Holo-[carboxylase] (R05145, EC 6.3.4.15). Catalysed by BirA family transcriptional regulator, biotin operon repressor / biotin---[acetyl-CoA-carboxylase] ligase: N2599_10570.
  (S)-Allantoin <=> (R)(-)-Allantoin (R03925, EC 5.1.99.3). Catalysed by allantoin racemase: N2599_33530.
  (S)-Ureidoglycolate <=> Urea. (S)-Ureidoglycolate <=> Glyoxylate + Urea (R00776, EC 4.3.2.3). Catalysed by ureidoglycolate lyase: N2599_12165.
  Urea <=> Urea-1-carboxylate. ATP + Urea + HCO3- <=> ADP + Orthophosphate + Urea-1-carboxylate (R00774, EC 6.3.4.6). Catalysed by urea/guanidine carboxylase: uca (N2599_29095).
  Urea-1-carboxylate <=> CO2. Urea-1-carboxylate + H2O <=> 2 CO2 + 2 Ammonia (R00005, EC 3.5.1.54). Catalysed by allophanate hydrolase: atzF (N2599_29100), N2599_32365.
  Urea <=> HCO3-. Urea + 2 H2O <=> HCO3- + 2 Ammonia (R13420, EC 3.5.1.5). Catalysed by urease subunit alpha: ureC (N2599_12840); urease subunit beta: N2599_12855; urease subunit gamma: N2599_12865.
  HCO3- <=> CO2. HCO3- + H+ <=> CO2 + H2O (R10092, EC 4.2.1.1). Catalysed by carbonic anhydrase: N2599_17935, N2599_33415.
  alpha-Maltose 1-phosphate <=> Amylose. alpha-Maltose 1-phosphate + Amylose(n) <=> Orthophosphate + Amylose(n+2) (R09994, EC 2.4.99.16). Catalysed by starch synthase (maltosyl-transferring): N2599_23325.
  Starch <=> alpha-D-Glucose. Starch + H2O <=> D-Glucose + Starch (R01790, EC 3.2.1.3). Catalysed by glucoamylase: N2599_34635.
  Starch <=> Dextrin. Starch <=> Dextrin + Maltose (R02112, EC 3.2.1.1). Catalysed by maltose alpha-D-glucosyltransferase / alpha-amylase: treS (N2599_23330), N2599_23790.
